Riboflavin Metabolism in Saccharomyces cerevisiae S288C
Subsystem of iAZ900 (updated from PMID: 21190580 with breaking some cycles) (auz107/DS_Lab), a genome-scale metabolic model of Saccharomyces cerevisiae S288C. It holds 14 reactions and 12 genes.

reaction | equation | compartment | EC | gene rule | PMID
ACP1e: acid phosphatase extracellular secreted | FMN + H2O → Phosphate + Riboflavin | extra_organism | 3.1.3.2 | PHO5 or PHO11 or PHO12 | -
DB4PS: 3 4 Dihydroxy 2 butanone 4 phosphate synthase | D Ribulose 5 phosphate → 3 4 dihydroxy 2 butanone 4 phosphate + Formate + H | cytosol | 4.1.99.12 | RIB3 | -
RBFSa: riboflavin synthase | 4 1 D Ribitylamino 5 aminouracil + 3 4 dihydroxy 2 butanone 4 phosphate → 6 7 Dimethyl 8 1 D ribityl lumazine + 2 H2O + Phosphate | cytosol | 2.5.1.9 | RIB4 | -
RBFSb: riboflavin synthase | 2 6 7 Dimethyl 8 1 D ribityl lumazine → 4 1 D Ribitylamino 5 aminouracil + Riboflavin | cytosol | 2.5.1.9 | RIB5 | -
RBFK: riboflavin kinase | ATP + Riboflavin → ADP + FMN + H | cytosol | 2.7.1.26 | FMN1 | -
FMNAT: FMN adenylyltransferase | ATP + FMN + H → Flavin adenine dinucleotide oxidized + Diphosphate | cytosol | 2.7.7.2 | FAD1 | -
FMNRx: FMN reductase | FMN + H + Nicotinamide adenine dinucleotide reduced → Reduced FMN + Nicotinamide adenine dinucleotide | cytosol | 1.5.1.-, 1.5.1.36, 1.5.1.39 | LOT6 | -
FMNRx2: FMN reductase | FMN + H + Nicotinamide adenine dinucleotide phosphate reduced → Reduced FMN + Nicotinamide adenine dinucleotide phosphate | cytosol | 1.5.1.-, 1.5.1.38, 1.5.1.39 | LOT6 | -
GTPCII: GTP cyclohydrolase II | GTP + 3 H2O → 2 5 Diamino 6 hydroxy 4 5 phosphoribosylamino pyrimidine + Formate + 2 H + Diphosphate | cytosol | 3.5.4.25 | RIB1 | -
DROPPRy: 2 5 diamino 6 ribosylamino 4 3H pyrimidinone 5 phosphate reductase nadph | 2 5 Diamino 6 hydroxy 4 5 phosphoribosylamino pyrimidine + H + Nicotinamide adenine dinucleotide phosphate reduced → 2 5 diamino 6 ribitylamino 4 3H pyrimidinone 5 phosphate + Nicotinamide adenine dinucleotide phosphate | cytosol | - | RIB7 | -
DRTPPD: 2 5 diamino 6 ribitylamino 4 3H pyrimidinone 5 phosphate deaminase | 2 5 diamino 6 ribitylamino 4 3H pyrimidinone 5 phosphate + H + H2O → 5 Amino 6 5 phosphoribitylamino uracil + Ammonium | cytosol | - | RIB2 | -
PMDPHT: pyrimidine phosphatase | 5 Amino 6 5 phosphoribitylamino uracil + H2O → 4 1 D Ribitylamino 5 aminouracil + Phosphate | cytosol | 3.1.3.-, 3.1.3.104 | - | -
RBFKm: riboflavin kinase mitochondrial | ATP + Riboflavin → ADP + FMN + H | mitochondria | 2.7.1.26 | FMN1 | -
FMNATm: FMN adenylyltransferase | ATP + FMN + H → Flavin adenine dinucleotide oxidized + Diphosphate | mitochondria | 2.7.7.2 | - | -